A KEGG organism pathway
Organism: Muriicola soli (Prokaryotes > Bacteria > Bacteroidota > Muriicola) (part 6 of 6)
Derived from the reference map by orthology, which does not show that the pathway is active here.

Further reactions
  4-Guanidinobutanamide <=> 4-Guanidinobutanoate. 4-Guanidinobutanamide + H2O <=> 4-Guanidinobutanoate + Ammonia (R03180, EC 3.5.1.4). Catalysed by amidase: EQY75_03015.
  Indole <=> L-Tryptophan. L-Serine + Indole <=> L-Tryptophan + H2O (R00674, EC 4.2.1.20). Catalysed by tryptophan synthase alpha chain: EQY75_02575; tryptophan synthase beta chain: trpB.
  Pyridoxal phosphate <=> Pyridoxamine phosphate. Pyridoxamine phosphate + H2O + Oxygen <=> Pyridoxal phosphate + Ammonia + Hydrogen peroxide (R00277, EC 1.4.3.5). Catalysed by pyridoxamine 5'-phosphate oxidase: EQY75_03750, pdxH.
  D-Gluconic acid <=> D-Glucono-1,5-lactone. D-Glucono-1,5-lactone + H2O <=> D-Gluconic acid (R01519, EC 3.1.1.17). Catalysed by gluconolactonase: EQY75_12915.
  D-Gluconic acid <=> 6-Phospho-D-gluconate. ATP + D-Gluconic acid <=> ADP + 6-Phospho-D-gluconate (R01737, EC 2.7.1.12). Catalysed by gluconokinase: EQY75_07375.
  Thymidine <=> dTMP. ATP + Thymidine <=> ADP + dTMP (R01567, EC 2.7.1.21). Catalysed by thymidine kinase: EQY75_12535.
  dTTP <=> dTMP. dTTP + H2O <=> dTMP + Diphosphate (R11323, EC 3.6.1.-). Catalysed by nucleoside triphosphate pyrophosphatase: maf.
  Thymidine <=> dTMP. dTMP + H2O <=> Thymidine + Orthophosphate (R01569, EC 3.1.3.5). Catalysed by 5'-nucleotidase: EQY75_07450; 5'/3'-nucleotidase: surE.
  7,8-Diaminononanoate <=> 8-Amino-7-(carboxyamino)nonanoate. 7,8-Diaminononanoate + CO2 <=> 8-Amino-7-(carboxyamino)nonanoate (R12933, EC 6.3.3.3). Catalysed by dethiobiotin synthetase: bioD.
  3-Hydroxypimeloyl-CoA <=> 3-Oxopimeloyl-CoA. 3-Hydroxypimeloyl-CoA + NAD+ <=> 3-Oxopimeloyl-CoA + NADH + H+ (R05305, EC 1.1.1.35). Catalysed by 3-hydroxyacyl-CoA dehydrogenase: EQY75_07975.
  3-Oxopimeloyl-CoA <=> Glutaryl-CoA. 3-Oxopimeloyl-CoA + CoA <=> Glutaryl-CoA + Acetyl-CoA (R05586, EC 2.3.1.16). Catalysed by acetyl-CoA acyltransferase: EQY75_07980.
  Biotin <=> Biotinyl-5'-AMP. ATP + Biotin <=> Diphosphate + Biotinyl-5'-AMP (R01074, EC 6.3.4.15). Catalysed by BirA family transcriptional regulator, biotin operon repressor / biotin---[acetyl-CoA-carboxylase] ligase: EQY75_02490.
  Biotinyl-5'-AMP <=> Holo-[carboxylase]. Biotinyl-5'-AMP + Apo-[carboxylase] <=> AMP + Holo-[carboxylase] (R05145, EC 6.3.4.15). Catalysed by BirA family transcriptional regulator, biotin operon repressor / biotin---[acetyl-CoA-carboxylase] ligase: EQY75_02490.
  HCO3- <=> CO2. HCO3- + H+ <=> CO2 + H2O (R10092, EC 4.2.1.1). Catalysed by carbonic anhydrase: EQY75_12355.
  alpha-Maltose 1-phosphate <=> Amylose. alpha-Maltose 1-phosphate + Amylose(n) <=> Orthophosphate + Amylose(n+2) (R09994, EC 2.4.99.16). Catalysed by starch synthase (maltosyl-transferring): EQY75_03940.
  Starch <=> alpha-D-Glucose. Starch + H2O <=> D-Glucose + Starch (R01790, EC 3.2.1.3). Catalysed by glucan 1,4-alpha-glucosidase: EQY75_01515.
  Starch <=> Dextrin. Starch <=> Dextrin + Maltose (R02112, EC 3.2.1.1). Catalysed by alpha-amylase: EQY75_07745.
  Maltodextrin <=> Maltose. Maltodextrin + H2O <=> Maltose (R11262, EC 3.2.1.1). Catalysed by alpha-amylase: EQY75_07745.
  Maltose <=> D-Glucose. Maltose + H2O <=> 2 D-Glucose (R00028, EC 3.2.1.20). Catalysed by alpha-glucosidase: EQY75_03955.
  Maltose <=> D-Glucose. Maltose + Orthophosphate <=> D-Glucose + beta-D-Glucose 1-phosphate (R01555, EC 2.4.1.8). Catalysed by maltose phosphorylase: EQY75_11305.
  Tetrahydrobiopterin <=> 4a-Hydroxytetrahydrobiopterin. L-Phenylalanine + Tetrahydrobiopterin + Oxygen <=> L-Tyrosine + 4a-Hydroxytetrahydrobiopterin (R07211, EC 1.14.16.1). Catalysed by phenylalanine-4-hydroxylase: EQY75_10645.
  4a-Hydroxytetrahydrobiopterin <=> Dihydrobiopterin. 4a-Hydroxytetrahydrobiopterin <=> Dihydrobiopterin + H2O (R04734, EC 4.2.1.96). Catalysed by 4a-hydroxytetrahydrobiopterin dehydratase: EQY75_04120.
  Tetrahydrobiopterin <=> 7,8-Dihydrobiopterin. Tetrahydrobiopterin + NADP+ <=> 7,8-Dihydrobiopterin + NADPH + H+ (R11765, EC 1.5.1.3). Catalysed by dihydrofolate reductase: EQY75_01655.
  O-Acetyl-L-serine <=> S-Sulfo-L-cysteine. O-Acetyl-L-serine + Thiosulfate <=> S-Sulfo-L-cysteine + Acetate (R03132, EC 2.5.1.144). Catalysed by S-sulfo-L-cysteine synthase (O-acetyl-L-serine-dependent): cysM (EQY75_06440).
  Naringenin <=> Naringenin 7-O-beta-D-glucoside. Naringenin 7-O-beta-D-glucoside + H2O <=> Naringenin + beta-D-Glucose (R13081, EC 3.2.1.21). Catalysed by beta-glucosidase: EQY75_07710, EQY75_09440.
  L-2,4-Diaminobutanoate <=> 1,3-Diaminopropane. L-2,4-Diaminobutanoate <=> 1,3-Diaminopropane + CO2 (R07650, EC 4.1.1.86). Catalysed by L-2,4-diaminobutyrate decarboxylase: EQY75_07995.
  (S)-4-Hydroxymandelonitrile <=> Dhurrin. Dhurrin + H2O <=> (S)-4-Hydroxymandelonitrile + beta-D-Glucose (R10035, EC 3.2.1.21). Catalysed by beta-glucosidase: EQY75_07710, EQY75_09440.
  Ethanolamine phosphate <=> Acetaldehyde. Ethanolamine phosphate + H2O <=> Acetaldehyde + Ammonia + Orthophosphate (R00748, EC 4.2.3.2). Catalysed by ethanolamine-phosphate phospho-lyase: EQY75_05865.
  Molybdoenzyme molybdenum cofactor <=> Guanylyl molybdenum cofactor. Molybdoenzyme molybdenum cofactor + GTP <=> Guanylyl molybdenum cofactor + Diphosphate (R11581, EC 2.7.7.77). Catalysed by molybdenum cofactor guanylyltransferase: EQY75_06305.
  Molybdoenzyme molybdenum cofactor <=> Cytidylyl molybdenum cofactor. Molybdoenzyme molybdenum cofactor + CTP <=> Cytidylyl molybdenum cofactor + Diphosphate (R11582, EC 2.7.7.76). Catalysed by molybdenum cofactor cytidylyltransferase: EQY75_06285.
  5-Oxoproline <=> L-Glutamate. ATP + 5-Oxoproline + 2 H2O <=> ADP + Orthophosphate + L-Glutamate (R00251, EC 3.5.2.9). Catalysed by 5-oxoprolinase (ATP-hydrolysing) subunit A: pxpA (EQY75_05725); 5-oxoprolinase (ATP-hydrolysing) subunit C: EQY75_05735.
  Propanoate <=> Propanoyl-CoA. ATP + Propanoate + CoA <=> AMP + Diphosphate + Propanoyl-CoA (R00925, EC 6.2.1.1). Catalysed by acetyl-CoA synthetase: acs.
  D-Tagatose 6-phosphate <=> D-Tagatose 1,6-bisphosphate. D-Tagatose 6-phosphate + ATP <=> D-Tagatose 1,6-bisphosphate + ADP (R03236, EC 2.7.1.11). Catalysed by 6-phosphofructokinase 1: pfkA.
  D-Tagatose 6-phosphate <=> D-Tagatose 1,6-bisphosphate. CTP + D-Tagatose 6-phosphate <=> CDP + D-Tagatose 1,6-bisphosphate (R03237, EC 2.7.1.11). Catalysed by 6-phosphofructokinase 1: pfkA.
  D-Tagatose 6-phosphate <=> D-Tagatose 1,6-bisphosphate. UTP + D-Tagatose 6-phosphate <=> UDP + D-Tagatose 1,6-bisphosphate (R03238, EC 2.7.1.11). Catalysed by 6-phosphofructokinase 1: pfkA.
  D-Tagatose 6-phosphate <=> D-Tagatose 1,6-bisphosphate. ITP + D-Tagatose 6-phosphate <=> IDP + D-Tagatose 1,6-bisphosphate (R03239, EC 2.7.1.11). Catalysed by 6-phosphofructokinase 1: pfkA.
  4-Aminobutyraldehyde <=> 4-Aminobutanoate. 4-Aminobutyraldehyde + NADP+ + H2O <=> 4-Aminobutanoate + NADPH + H+ (R01986, EC 1.2.1.3). Catalysed by aldehyde dehydrogenase (NAD+): EQY75_05745.
  4-Aminobutyraldehyde <=> 4-Aminobutanoate. 4-Aminobutyraldehyde + NAD+ + H2O <=> 4-Aminobutanoate + NADH + H+ (R02549, EC 1.2.1.3). Catalysed by aldehyde dehydrogenase (NAD+): EQY75_05745.
  Putrescine <=> N-Acetylputrescine. Acetyl-CoA + Putrescine <=> CoA + N-Acetylputrescine (R01154, EC 2.3.1.57). Catalysed by diamine N-acetyltransferase: EQY75_07525.
  N1-(3-Aminopropyl)agmatine <=> Spermidine. N1-(3-Aminopropyl)agmatine + H2O <=> Spermidine + Urea (R10347, EC 3.5.3.24). Catalysed by N1-aminopropylagmatine ureohydrolase: speB (EQY75_00335).
  Creatinine <=> Creatine. Creatinine + H2O <=> Creatine (R01884, EC 3.5.2.10). Catalysed by creatinine amidohydrolase: EQY75_02455, EQY75_03270.
  L-Glutamate 5-semialdehyde <=> L-Glutamate. L-Glutamate 5-semialdehyde + NAD+ + H2O <=> L-Glutamate + NADH + H+ (R00245, EC 1.2.1.88). Catalysed by 1-pyrroline-5-carboxylate dehydrogenase: pruA.
  3'-Phosphoadenylyl sulfate <=> Adenylyl sulfate. 3'-Phosphoadenylyl sulfate + H2O <=> Adenylyl sulfate + Orthophosphate (R00508, EC 3.1.3.7). Catalysed by 3'(2'), 5'-bisphosphate nucleotidase: cysQ (EQY75_04545); bifunctional oligoribonuclease and PAP phosphatase NrnA: EQY75_08605.
  sn-Glycerol 3-phosphate <=> Glycerone phosphate. sn-Glycerol 3-phosphate + NAD+ <=> Glycerone phosphate + NADH + H+ (R00842, EC 1.1.1.94). Catalysed by glycerol-3-phosphate dehydrogenase (NAD(P)+): EQY75_12215.
  sn-Glycerol 3-phosphate <=> Glycerone phosphate. sn-Glycerol 3-phosphate + NADP+ <=> Glycerone phosphate + NADPH + H+ (R00844, EC 1.1.1.94). Catalysed by glycerol-3-phosphate dehydrogenase (NAD(P)+): EQY75_12215.
  sn-Glycerol 3-phosphate <=> Glycerol. ATP + Glycerol <=> ADP + sn-Glycerol 3-phosphate (R00847, EC 2.7.1.30). Catalysed by glycerol kinase: glpK (EQY75_11270).
  sn-Glycerol 3-phosphate <=> Glycerone phosphate. sn-Glycerol 3-phosphate + FAD <=> Glycerone phosphate + FADH2 (R00848, EC 1.1.5.3). Catalysed by glycerol-3-phosphate dehydrogenase: EQY75_12220.
  N-Acetyl-D-glucosamine 6-phosphate <=> N-Acetylmuramic acid 6-phosphate. (R)-Lactate + N-Acetyl-D-glucosamine 6-phosphate <=> N-Acetylmuramic acid 6-phosphate + H2O (R08555, EC 4.2.1.126). Catalysed by N-acetylmuramic acid 6-phosphate etherase: murQ (EQY75_08445).
  Globotriaosylceramide <=> Globoside. H2O + Globoside <=> N-Acetyl-D-galactosamine + Globotriaosylceramide (R05963, EC 3.2.1.52). Catalysed by hexosaminidase: EQY75_08915.
  GM3 <=> GM2. GM2 + H2O <=> GM3 + N-Acetyl-D-galactosamine (R06004, EC 3.2.1.52). Catalysed by hexosaminidase: EQY75_08915.
  4-Deoxy-L-threo-hex-4-enopyranuronate <=> 5-Dehydro-4-deoxy-D-glucuronate (R13196, EC 4.2.99.25). Catalysed by unsaturated pyranuronate lyase: EQY75_10285.
  Cardiolipin <=> Phosphatidylglycerol. 2 Phosphatidylglycerol <=> Cardiolipin + Glycerol (R07390, EC 2.7.8.-). Catalysed by cardiolipin synthase A/B: cls (EQY75_03230).
  D-Glucose 6-phosphate <=> D-Fructose 6-phosphate (R00771, EC 5.3.1.9). Catalysed by glucose-6-phosphate isomerase: EQY75_12030.
  Lactosylceramide sulfate <=> Gangliotriaosylceramide-II3 sulfate. Gangliotriaosylceramide-II3 sulfate + H2O <=> Lactosylceramide sulfate + N-Acetyl-D-galactosamine (R12963, EC 3.2.1.52). Catalysed by hexosaminidase: EQY75_08915.
  Glutathione <=> Cys-Gly. Glutathione + H2O <=> Cys-Gly + L-Glutamate (R00494, EC 3.4.19.13). Catalysed by gamma-glutamyltranspeptidase / glutathione hydrolase: ggt (EQY75_05905).
  Cys-Gly <=> Glycine + L-Cysteine. Cys-Gly + H2O <=> L-Cysteine + Glycine (R00899, EC 3.4.11.2, 3.4.13.-). Catalysed by aminopeptidase N: EQY75_05800; dipeptidase D: EQY75_08620.
  Glutathione <=> (5-L-Glutamyl)-L-amino acid. Glutathione + L-Amino acid <=> Cys-Gly + (5-L-Glutamyl)-L-amino acid (R01262, EC 2.3.2.2). Catalysed by gamma-glutamyltranspeptidase / glutathione hydrolase: ggt.
  R-S-Glutathione <=> R-S-Cysteinylglycine. R-S-Glutathione + H2O <=> R-S-Cysteinylglycine + L-Glutamate (R03916, EC 2.3.2.2). Catalysed by gamma-glutamyltranspeptidase / glutathione hydrolase: ggt.
  R-S-Cysteinylglycine <=> S-Substituted L-cysteine. R-S-Cysteinylglycine + H2O <=> S-Substituted L-cysteine + Glycine (R04951, EC 3.4.11.2, 3.4.13.-). Catalysed by aminopeptidase N: EQY75_05800; dipeptidase D: EQY75_08620.
  Nitroalkane <=> Nitrite. Ethylnitronate + Oxygen + Reduced FMN <=> Acetaldehyde + Nitrite + FMN + H2O (R00025, EC 1.13.12.16). Catalysed by nitronate monooxygenase: EQY75_12135.
  Peptide <=> L-Proline. Peptide + H2O <=> L-Proline + Peptide (R00135, EC 3.4.11.5). Catalysed by proline iminopeptidase: EQY75_11930.
  L-Asparagine <=> L-Aspartate. L-Asparagine + H2O <=> L-Aspartate + Ammonia (R00485, EC 3.5.1.1). Catalysed by L-asparaginase: EQY75_01085.
  Nitrile <=> Ammonia. Nitrile + 2 H2O <=> Carboxylate + Ammonia (R00540, EC 3.5.5.1). Catalysed by nitrilase: EQY75_00570.
  L-Asparagine <=> L-Aspartate. ATP + L-Aspartate + L-Glutamine + H2O <=> AMP + Diphosphate + L-Asparagine + L-Glutamate (R00578, EC 6.3.5.4). Catalysed by asparagine synthase (glutamine-hydrolysing): asnB (EQY75_04600), EQY75_09675.
  ITP <=> IMP. ITP + H2O <=> IMP + Diphosphate (R00720, EC 3.6.1.66). Catalysed by XTP/dITP diphosphohydrolase: EQY75_07730.
  ITP <=> IDP. ATP + IDP <=> ADP + ITP (R00722, EC 2.7.4.6). Catalysed by nucleoside-diphosphate kinase: EQY75_08595.
  Ethanol <=> Acetaldehyde. Ethanol + NADP+ <=> Acetaldehyde + NADPH + H+ (R00746, EC 1.1.1.2). Catalysed by alcohol/geraniol dehydrogenase (NADP+): EQY75_05325.
  Dolichyl phosphate D-mannose <=> GDP-mannose + Dolichyl phosphate. GDP-mannose + Dolichyl phosphate <=> GDP + Dolichyl phosphate D-mannose (R01009, EC 2.4.1.83). Catalysed by dolichol-phosphate mannosyltransferase: EQY75_11530.
  2-Oxosuccinamate <=> Oxaloacetate. 2-Oxosuccinamate + H2O <=> Oxaloacetate + Ammonia (R00348, EC 3.5.1.3). Catalysed by omega-amidase: EQY75_11970.
  Acyl-[acyl-carrier protein] <=> trans-2,3-Dehydroacyl-[acyl-carrier protein]. Acyl-[acyl-carrier protein] + NADP+ <=> trans-2,3-Dehydroacyl-[acyl-carrier protein] + NADPH + H+ (R01404, EC 1.3.1.10, 1.3.1.104). Catalysed by enoyl-[acyl-carrier protein] reductase I: EQY75_07405; enoyl-[acyl-carrier protein] reductase III: EQY75_06045.
  Cob(I)alamin <=> Cobamide coenzyme. ATP + Cob(I)alamin <=> Triphosphate + Cobamide coenzyme (R01492, EC 2.5.1.17). Catalysed by cob(I)alamin adenosyltransferase: EQY75_03565.
  Deoxycytidine <=> dCMP. dCMP + H2O <=> Deoxycytidine + Orthophosphate (R01664, EC 3.1.3.5). Catalysed by 5'-nucleotidase: EQY75_07450; 5'/3'-nucleotidase: surE.
  Deoxycytidine <=> dCMP. ATP + Deoxycytidine <=> ADP + dCMP (R01666, EC 2.7.1.74). Catalysed by deoxyadenosine/deoxycytidine kinase: EQY75_01720.
  Pyridoxal <=> Pyridoxamine. Pyridoxamine + H2O + Oxygen <=> Pyridoxal + Ammonia + Hydrogen peroxide (R01710, EC 1.4.3.5). Catalysed by pyridoxamine 5'-phosphate oxidase: EQY75_03750, pdxH.
  Pyridoxal <=> Pyridoxine. Pyridoxine + Oxygen <=> Pyridoxal + Hydrogen peroxide (R01711, EC 1.4.3.5). Catalysed by pyridoxamine 5'-phosphate oxidase: EQY75_03750, pdxH.
  Imidazole-4-acetaldehyde <=> Imidazole-4-acetate. Imidazole-4-acetaldehyde + NAD+ + H2O <=> Imidazole-4-acetate + NADH + H+ (R04065, EC 1.2.1.3). Catalysed by aldehyde dehydrogenase (NAD+): EQY75_05745.
  Nicotinamide-beta-riboside <=> Nicotinamide. Nicotinamide-beta-riboside + Orthophosphate <=> Nicotinamide + alpha-D-Ribose 1-phosphate (R02294, EC 2.4.2.1). Catalysed by purine-nucleoside phosphorylase: EQY75_11145; purine-nucleoside phosphorylase: deoD.
  Nicotinamide-beta-riboside <=> Nicotinamide D-ribonucleotide. Nicotinamide D-ribonucleotide + H2O <=> Nicotinamide-beta-riboside + Orthophosphate (R02323, EC 3.1.3.5). Catalysed by 5'-nucleotidase: EQY75_07450; 5'/3'-nucleotidase: surE.
  Deoxycytidine <=> Deoxyuridine. Deoxycytidine + H2O <=> Deoxyuridine + Ammonia (R02485, EC 3.5.4.5). Catalysed by cytidine deaminase: cdd.
  Deoxyuridine <=> dUMP. ATP + Deoxyuridine <=> ADP + dUMP (R02099, EC 2.7.1.21). Catalysed by thymidine kinase: EQY75_12535.
  Deoxyuridine <=> dUMP. dUMP + H2O <=> Deoxyuridine + Orthophosphate (R02102, EC 3.1.3.5). Catalysed by 5'-nucleotidase: EQY75_07450; 5'/3'-nucleotidase: surE.
  Deoxyuridine <=> Uracil. Deoxyuridine + Orthophosphate <=> Uracil + 2-Deoxy-D-ribose 1-phosphate (R02484, EC 2.4.2.3, 2.4.2.1). Catalysed by uridine phosphorylase: EQY75_05995; purine-nucleoside phosphorylase: EQY75_11145; purine-nucleoside phosphorylase: deoD.
  (R)-Lactaldehyde <=> Methylglyoxal. (R)-Lactaldehyde + NAD+ <=> Methylglyoxal + NADH + H+ (R02527, EC 1.1.1.79). Catalysed by glyoxylate/hydroxypyruvate reductase: EQY75_06365.
  (R)-S-Lactoylglutathione <=> Methylglyoxal. (R)-S-Lactoylglutathione <=> Glutathione + Methylglyoxal (R02530, EC 4.4.1.5). Catalysed by lactoylglutathione lyase: EQY75_04875.
  beta-D-Fructose 6-phosphate <=> alpha-D-Glucose 6-phosphate. alpha-D-Glucose 6-phosphate <=> beta-D-Fructose 6-phosphate (R02740, EC 5.3.1.9). Catalysed by glucose-6-phosphate isomerase: EQY75_12030.
  2-Deoxy-D-ribose 5-phosphate <=> D-Glyceraldehyde 3-phosphate. 2-Deoxy-D-ribose 5-phosphate <=> D-Glyceraldehyde 3-phosphate + Acetaldehyde (R01066, EC 4.1.2.4). Catalysed by deoxyribose-phosphate aldolase: deoC (EQY75_00855).
  3-Oxoacyl-[acyl-carrier protein] <=> (3R)-3-Hydroxyacyl-[acyl-carrier protein]. (3R)-3-Hydroxyacyl-[acyl-carrier protein] + NADP+ <=> 3-Oxoacyl-[acyl-carrier protein] + NADPH + H+ (R02767, EC 1.1.1.100). Catalysed by 3-oxoacyl-[acyl-carrier protein] reductase: EQY75_06200, fabG, EQY75_10290.
  (3R)-3-Hydroxyacyl-[acyl-carrier protein] <=> trans-2,3-Dehydroacyl-[acyl-carrier protein]. (3R)-3-Hydroxyacyl-[acyl-carrier protein] <=> trans-2,3-Dehydroacyl-[acyl-carrier protein] + H2O (R10208, EC 4.2.1.59). Catalysed by 3-hydroxyacyl-[acyl-carrier-protein] dehydratase: EQY75_06050; UDP-3-O-[3-hydroxymyristoyl] N-acetylglucosamine deacetylase / 3-hydroxyacyl-[acyl-carrier-protein] dehydratase: EQY75_06600.
  UDP-N-acetylmuramoyl-L-alanine <=> UDP-N-acetylmuramoyl-L-alanyl-D-glutamate. ATP + UDP-N-acetylmuramoyl-L-alanine + D-Glutamate <=> ADP + Orthophosphate + UDP-N-acetylmuramoyl-L-alanyl-D-glutamate (R02783, EC 6.3.2.9). Catalysed by UDP-N-acetylmuramoylalanine--D-glutamate ligase: murD (EQY75_02015).
  UDP-N-acetylmuramoyl-L-alanyl-gamma-D-glutamyl-L-lysine <=> UDPMurNAc(oyl-L-Ala-D-gamma-Glu-L-Lys-D-Ala-D-Ala). ATP + UDP-N-acetylmuramoyl-L-alanyl-gamma-D-glutamyl-L-lysine + D-Alanyl-D-alanine <=> ADP + Orthophosphate + UDPMurNAc(oyl-L-Ala-D-gamma-Glu-L-Lys-D-Ala-D-Ala) (R04573, EC 6.3.2.10). Catalysed by UDP-N-acetylmuramoyl-tripeptide--D-alanyl-D-alanine ligase: murF.
  UDPMurNAc(oyl-L-Ala-D-gamma-Glu-L-Lys-D-Ala-D-Ala) <=> MurAc(oyl-L-Ala-D-gamma-Glu-L-Lys-D-Ala-D-Ala)-diphospho-undecaprenol. UDPMurNAc(oyl-L-Ala-D-gamma-Glu-L-Lys-D-Ala-D-Ala) + di-trans,poly-cis-Undecaprenyl phosphate <=> UMP + MurAc(oyl-L-Ala-D-gamma-Glu-L-Lys-D-Ala-D-Ala)-diphospho-undecaprenol (R05629, EC 2.7.8.13). Catalysed by phospho-N-acetylmuramoyl-pentapeptide-transferase: EQY75_02010.
  MurAc(oyl-L-Ala-D-gamma-Glu-L-Lys-D-Ala-D-Ala)-diphospho-undecaprenol <=> Undecaprenyl-diphospho-N-acetylmuramoyl-(N-acetylglucosamine)-L-alanyl-gamma-D-glutamyl-L-lysyl-D-alanyl-D-alanine. MurAc(oyl-L-Ala-D-gamma-Glu-L-Lys-D-Ala-D-Ala)-diphospho-undecaprenol + UDP-N-acetyl-alpha-D-glucosamine <=> Undecaprenyl-diphospho-N-acetylmuramoyl-(N-acetylglucosamine)-L-alanyl-gamma-D-glutamyl-L-lysyl-D-alanyl-D-alanine + UDP (R05662, EC 2.4.1.227). Catalysed by UDP-N-acetylglucosamine--N-acetylmuramyl-(pentapeptide) pyrophosphoryl-undecaprenol N-acetylglucosamine transferase: murG.
  XTP <=> Xanthosine 5'-phosphate. XTP + H2O <=> Xanthosine 5'-phosphate + Diphosphate (R02720, EC 3.6.1.66). Catalysed by XTP/dITP diphosphohydrolase: EQY75_07730.
  Pantetheine <=> Pantetheine 4'-phosphate. ATP + Pantetheine <=> ADP + Pantetheine 4'-phosphate (R02971, EC 2.7.1.33). Catalysed by type III pantothenate kinase: EQY75_11060.
  UDP-N-acetylmuramoyl-L-alanine <=> UDP-N-acetylmuramate. ATP + UDP-N-acetylmuramate + L-Alanine <=> ADP + Orthophosphate + UDP-N-acetylmuramoyl-L-alanine (R03193, EC 6.3.2.8). Catalysed by UDP-N-acetylmuramate--alanine ligase: EQY75_02030.
  4-Trimethylammoniobutanal <=> 4-Trimethylammoniobutanoate. 4-Trimethylammoniobutanal + NAD+ + H2O <=> 4-Trimethylammoniobutanoate + NADH + H+ (R03283, EC 1.2.1.3). Catalysed by aldehyde dehydrogenase (NAD+): EQY75_05745.
  3-Carboxy-cis,cis-muconate <=> 3,4-Dihydroxybenzoate. 3,4-Dihydroxybenzoate + Oxygen <=> 3-Carboxy-cis,cis-muconate (R01631, EC 1.13.11.3). Catalysed by protocatechuate 3,4-dioxygenase, beta subunit: EQY75_05470.
  3'-AMP <=> Adenosine. 3'-AMP + H2O <=> Adenosine + Orthophosphate (R01562, EC 3.1.3.6). Catalysed by 5'/3'-nucleotidase: surE.
  3'-UMP <=> Uridine. 3'-UMP + H2O <=> Uridine + Orthophosphate (R01877, EC 3.1.3.6). Catalysed by 5'/3'-nucleotidase: surE.
  Carbamate <=> Carbamoyl phosphate. ATP + Carbamate <=> ADP + Carbamoyl phosphate (R01395, EC 6.3.5.5). Catalysed by carbamoyl-phosphate synthase small subunit: carA.
  D-Allose 6-phosphate <=> D-Allulose 6-phosphate (R09030, EC 5.3.1.6). Catalysed by ribose 5-phosphate isomerase B: rpiB.
  L-Selenocysteine <=> L-Alanine + Hydrogen selenide. L-Selenocysteine + Reduced acceptor <=> Hydrogen selenide + L-Alanine + Acceptor (R03599, EC 4.4.1.16). Catalysed by cysteine desulfurase / selenocysteine lyase: EQY75_13570.
  Glutaminyl-tRNA <=> L-Glutamine. ATP + L-Glutamine + tRNA(Gln) <=> AMP + Diphosphate + Glutaminyl-tRNA (R03652, EC 6.1.1.18). Catalysed by glutaminyl-tRNA synthetase: EQY75_13035.
  3'-CMP <=> Cytidine. 3'-CMP + H2O <=> Cytidine + Orthophosphate (R02370, EC 3.1.3.6). Catalysed by 5'/3'-nucleotidase: surE.
  Globoside <=> alpha-D-Galactosyl-(1->4)-beta-D-galactosyl-(1->4)-beta-D-glucosyl-(1<->1)-ceramide. alpha-D-Galactosyl-(1->4)-beta-D-galactosyl-(1->4)-beta-D-glucosyl-(1<->1)-ceramide + N-Acetyl-D-galactosamine <=> Globoside + H2O (R04184, EC 3.2.1.52). Catalysed by hexosaminidase: EQY75_08915.
  N-Acetyl-D-galactosaminyl-(N-acetylneuraminyl)-D-galactosyl-D-glucosylceramide <=> GM3. N-Acetyl-D-galactosaminyl-(N-acetylneuraminyl)-D-galactosyl-D-glucosylceramide + H2O <=> GM3 + N-Acetyl-D-galactosamine (R04586, EC 3.2.1.52). Catalysed by hexosaminidase: EQY75_08915.
  5-Hydroxyindoleacetaldehyde <=> 5-Hydroxyindoleacetate. 5-Hydroxyindoleacetaldehyde + NAD+ + H2O <=> 5-Hydroxyindoleacetate + H+ + NADH (R04903, EC 1.2.1.3). Catalysed by aldehyde dehydrogenase (NAD+): EQY75_05745.
  L-Selenocystathionine <=> Selenohomocysteine. L-Selenocystathionine + H2O <=> Selenohomocysteine + Ammonia + Pyruvate (R04941, EC 4.4.1.13). Catalysed by cysteine-S-conjugate beta-lyase: EQY75_04965.
  Selenohomocysteine <=> L-Selenomethionine. Selenohomocysteine + 5-Methyltetrahydropteroyltri-L-glutamate <=> L-Selenomethionine + Tetrahydropteroyltri-L-glutamate (R09365, EC 2.1.1.13). Catalysed by 5-methyltetrahydrofolate--homocysteine methyltransferase: EQY75_01755, metH.
  L-Selenomethionine <=> Selenomethionyl-tRNA(Met). ATP + L-Selenomethionine + tRNA(Met) <=> AMP + Diphosphate + Selenomethionyl-tRNA(Met) (R04773, EC 6.1.1.10). Catalysed by methionyl-tRNA synthetase: EQY75_00445.
  GA2 <=> Lactosylceramide. GA2 + H2O <=> Lactosylceramide + N-Acetyl-D-galactosamine (R03492, EC 3.2.1.52). Catalysed by hexosaminidase: EQY75_08915.
  Guanosine 3'-phosphate <=> Guanosine. Guanosine 3'-phosphate + H2O <=> Guanosine + Orthophosphate (R02148, EC 3.1.3.6). Catalysed by 5'/3'-nucleotidase: surE.
  trans-3-Chloroacrylic acid <=> trans-3-Chloroallyl aldehyde. trans-3-Chloroallyl aldehyde + H2O <=> trans-3-Chloroacrylic acid + 2 H+ (R05237, EC 1.2.1.3). Catalysed by aldehyde dehydrogenase (NAD+): EQY75_05745.
  cis-3-Chloroacrylic acid <=> cis-3-Chloroallyl aldehyde. cis-3-Chloroallyl aldehyde + H2O <=> cis-3-Chloroacrylic acid + 2 H+ (R05238, EC 1.2.1.3). Catalysed by aldehyde dehydrogenase (NAD+): EQY75_05745.
  Chloroacetic acid <=> Chloroacetaldehyde. Chloroacetaldehyde + NAD+ + H2O <=> Chloroacetic acid + NADH + H+ (R05286, EC 1.2.1.3). Catalysed by aldehyde dehydrogenase (NAD+): EQY75_05745.
  Linamarin <=> Acetone cyanohydrin. Linamarin + H2O <=> Acetone cyanohydrin + beta-D-Glucose (R10040, EC 3.2.1.21). Catalysed by beta-glucosidase: EQY75_07710, EQY75_09440.
  (S)-2-Aminobutanoate <=> 2-Oxobutanoate. (S)-2-Aminobutanoate + 2-Oxoglutarate <=> 2-Oxobutanoate + L-Glutamate (R10991, EC 2.6.1.42). Catalysed by branched-chain amino acid aminotransferase: EQY75_04815, EQY75_09230.
  H. pylori KDO2-lipid IVA <=> Stearoyl-KDO2-lipid IVA. Octadecanoyl-[acyl-carrier protein] + H. pylori KDO2-lipid IVA <=> Stearoyl-KDO2-lipid IVA + Acyl-carrier protein (R12193, EC 2.3.1.-). Catalysed by Kdo2-lipid IVA lauroyltransferase/acyltransferase: EQY75_05920.
  Daidzin <=> Daidzein. Daidzin + H2O <=> Daidzein + beta-D-Glucose (R13051, EC 3.2.1.21). Catalysed by beta-glucosidase: EQY75_07710, EQY75_09440.

Other genes on the map
  EQY75_00880: c-type cytochrome [K00406]
  EQY75_00885: CcoQ/FixQ family Cbb3-type cytochrome c oxidase assembly chaperone [K00407]
  atpB (EQY75_13340): ATP synthase F0 subunit A [K02108]
  EQY75_13350: F0F1 ATP synthase subunit B [K02109]
  atpE (EQY75_13345): ATP synthase F0 subunit C [K02110]
  EQY75_13360: F0F1 ATP synthase subunit alpha [K02111; EC 7.1.2.2, 7.2.2.1]
  EQY75_11880: F0F1 ATP synthase subunit beta [K02112; EC 7.1.2.2, 7.2.2.1]
  atpH (EQY75_13355): ATP synthase F1 subunit delta [K02113]
  EQY75_11875: hypothetical protein [K02114]
  atpG (EQY75_13365): ATP synthase F1 subunit gamma [K02115]
  EQY75_01270: cytochrome c oxidase subunit I [K02274; EC 7.1.1.9]
  EQY75_01265: cytochrome c oxidase subunit II [K02275; EC 7.1.1.9]
  EQY75_01340: heme-copper oxidase subunit III [K02276; EC 7.1.1.9]
  EQY75_01345: cytochrome oxidase subunit III [K02276; EC 7.1.1.9]
  EQY75_01350: hypothetical protein [K02277; EC 7.1.1.9]
  nagB (EQY75_08455): glucosamine-6-phosphate deaminase [K02564; EC 3.5.99.6]
  EQY75_02000: PASTA domain-containing protein [K03587; EC 3.4.16.4]
  EQY75_03300: NAD(P)/FAD-dependent oxidoreductase [K03885; EC 1.6.5.9]
  EQY75_13465: penicillin-binding protein [K05366; EC 2.4.99.28, 3.4.16.4]
  mrdA (EQY75_10950): penicillin-binding protein 2 [K05515; EC 3.4.16.4]
  EQY75_08180: D-alanyl-D-alanine carboxypeptidase [K07259; EC 3.4.16.4, 3.4.21.-]
  ccoN (EQY75_00890): cytochrome-c oxidase, cbb3-type subunit I [K15862; EC 7.1.1.9]
  EQY75_04385: hypothetical protein [K21162]

The pathway described above: Metabolic pathways - Muriicola soli
KEGG pathway mur01100

Modules complete in this genome
  Lysine biosynthesis, DAP aminotransferase pathway, aspartate => lysine (M00527)
  Valine/isoleucine biosynthesis, pyruvate => valine / 2-oxobutanoate => isoleucine (M00019)
  Histidine biosynthesis, PRPP => histidine (M00026)
  De novo purine biosynthesis, PRPP + glutamine => IMP (M00048)
  Adenine ribonucleotide biosynthesis, IMP => ADP,ATP (M00049)
  Pyrimidine ribonucleotide biosynthesis, UMP => UDP/UTP,CDP/CTP (M00052)
  Cytochrome c oxidase, cbb3-type (M00156)
  Deoxyribonucleotide biosynthesis, ADP/GDP/CDP/UDP => dATP/dGTP/dCTP/dUTP (M00053)
  beta-Oxidation, acyl-CoA synthesis (M00086)
  CMP-KDO biosynthesis, ribulose-5P => CMP-KDO (M00063)
  C1-unit interconversion, prokaryotes (M00140)
  Histidine degradation, histidine => N-formiminoglutamate => glutamate (M00045)
  Citrate cycle, first carbon oxidation, oxaloacetate => 2-oxoglutarate (M00010)
  Glycolysis, core module involving three-carbon compounds (M00002)
  Gluconeogenesis, oxaloacetate => fructose-6P (M00003)
  Pentose phosphate pathway (Pentose phosphate cycle) (M00004)
  PRPP biosynthesis, ribose-5P => PRPP (M00005)
  Pentose phosphate pathway, oxidative phase, glucose-6P => ribulose-5P (M00006)
  Glycolysis (Embden-Meyerhof pathway), glucose => pyruvate (M00001)
  Pentose phosphate pathway, non-oxidative phase, fructose-6P => ribose-5P (M00007)
  Threonine biosynthesis, aspartate => homoserine => threonine (M00018)
  Coenzyme A biosynthesis, pantothenate => CoA (M00120)
  Isoleucine biosynthesis, pyruvate => 2-oxobutanoate (M00535)
  Cytochrome c oxidase, prokaryotes (M00155)
  Glycine cleavage system (M00621)
  F-type ATPase, prokaryotes and chloroplasts (M00157)
  Leucine biosynthesis, 2-oxoisovalerate => 2-oxoisocaproate (M00432)
  Fatty acid biosynthesis, initiation (M00082)
  Pyruvate oxidation, pyruvate => acetyl-CoA (M00307)
  Phosphatidylethanolamine (PE) biosynthesis, PA => PS => PE (M00093)
  dTDP-L-Rha biosynthesis, Glc-1P => dTDP-L-Rha (M00793)
  Lipoic acid biosynthesis, plants and bacteria, octanoyl-ACP => dihydrolipoyl-E2/H (M00881)
  Proline degradation, proline => glutamate (M00970)
  Proline metabolism (M00972)
  UDP-GalNAcA biosynthesis, UDP-GlcNAc => UDP-GalNAcA (M01036)
  UDP-GlcA/GalA biosynthesis, UDP-Glc => UDP-GlcA => UDP-GalA (M00999)
  GDP-L-Col biosynthesis, GDP-Man => GDP-L-Col (M01017)
  Zeaxanthin biosynthesis, lycopene => beta-carotene => zeaxanthin (M01045)
  GDP-Man biosynthesis, Fru-6P => GDP-Man (M01000)

Related pathways
  Glycolysis / Gluconeogenesis; Citrate cycle (TCA cycle); Pentose phosphate pathway; Pentose and glucuronate interconversions; Fructose and mannose metabolism; Galactose metabolism; Ascorbate and aldarate metabolism; Fatty acid biosynthesis; Fatty acid degradation; Steroid biosynthesis; Ubiquinone and other terpenoid-quinone biosynthesis; Oxidative phosphorylation; Arginine biosynthesis; Purine metabolism; Pyrimidine metabolism; Alanine, aspartate and glutamate metabolism; Glycine, serine and threonine metabolism; Monobactam biosynthesis; Cysteine and methionine metabolism; Valine, leucine and isoleucine degradation; Valine, leucine and isoleucine biosynthesis; Lysine biosynthesis; Lysine degradation; Arginine and proline metabolism; Histidine metabolism; Tyrosine metabolism; Phenylalanine metabolism; Chlorocyclohexane and chlorobenzene degradation; Benzoate degradation; Fluorobenzoate degradation; Tryptophan metabolism; Phenylalanine, tyrosine and tryptophan biosynthesis; Novobiocin biosynthesis; beta-Alanine metabolism; Taurine and hypotaurine metabolism; Selenocompound metabolism; Cyanoamino acid metabolism; D-Amino acid metabolism; Glutathione metabolism; Starch and sucrose metabolism; Other glycan degradation; Amino sugar and nucleotide sugar metabolism; Streptomycin biosynthesis; Polyketide sugar unit biosynthesis; Acarbose and validamycin biosynthesis; Lipopolysaccharide biosynthesis; O-Antigen nucleotide sugar biosynthesis; Exopolysaccharide biosynthesis; Peptidoglycan biosynthesis; Teichoic acid biosynthesis; Glycerolipid metabolism; Glycerophospholipid metabolism; alpha-Linolenic acid metabolism; Sphingolipid metabolism; Pyruvate metabolism; Toluene degradation; Chloroalkane and chloroalkene degradation; Aminobenzoate degradation; Glyoxylate and dicarboxylate metabolism; Nitrotoluene degradation; Propanoate metabolism; Styrene degradation; Butanoate metabolism; C5-Branched dibasic acid metabolism; One carbon pool by folate; Methane metabolism; Carbon fixation by Calvin cycle; Other carbon fixation pathways; Thiamine metabolism; Riboflavin metabolism; Vitamin B6 metabolism; Nicotinate and nicotinamide metabolism; Pantothenate and CoA biosynthesis; Biotin metabolism; Lipoic acid metabolism; Folate biosynthesis; Porphyrin metabolism; Terpenoid backbone biosynthesis; Carotenoid biosynthesis; Pinene, camphor and geraniol degradation; Nitrogen metabolism; Sulfur metabolism; Caprolactam degradation; Degradation of flavonoids; Biosynthesis of various plant secondary metabolites; Biosynthesis of unsaturated fatty acids
